# Cardiolipin Biosynthesis CL(12:0/i-12:0/a-13:0/a-15:0) (SMP0192849)

Organism: Homo sapiens
Category: Metabolite Pathway / Metabolic

## Description
Cardiolipin (CL) is an important component of the inner mitochondrial membrane where it constitutes about 20% of the total lipid composition. It is essential for the optimal function of numerous enzymes that are involved in mitochondrial energy metabolism (Wikipedia). Cardiolipin biosynthesis occurs mainly in the mitochondria, but there also exists an alternative synthesis route for CDP-diacylglycerol that takes place in the endoplasmic reticulum. This second route may supplement this pathway. All membrane-localized enzymes are coloured dark green in the image. First, dihydroxyacetone phosphate (or glycerone phosphate) from glycolysis is used by the cytosolic enzyme glycerol-3-phosphate dehydrogenase [NAD(+)] to synthesize sn-glycerol 3-phosphate. Second, the mitochondrial outer membrane enzyme glycerol-3-phosphate acyltransferase esterifies an acyl-group to the sn-1 position of sn-glycerol 3-phosphate to form 1-acyl-sn-glycerol 3-phosphate (lysophosphatidic acid or LPA). Third, the enzyme 1-acyl-sn-glycerol-3-phosphate acyltransferase converts LPA into phosphatidic acid (PA or 1,2-diacyl-sn-glycerol 3-phosphate) by esterifying an acyl-group to the sn-2 position of the glycerol backbone. PA is then transferred to the inner mitochondrial membrane to continue cardiolipin synthesis. Fourth, magnesium-dependent phosphatidate cytidylyltransferase catalyzes the conversion of PA into CDP-diacylglycerol. Fifth, CDP-diacylglycerol--glycerol-3-phosphate 3-phosphatidyltransferase synthesizes phosphatidylglycerophosphate (PGP). Sixth, phosphatidylglycerophosphatase and protein-tyrosine phosphatase dephosphorylates PGP to form phosphatidylglycerol (PG). Last, cardiolipin synthase catalyzes the synthesis of cardiolipin by transferring a phosphatidyl group from a second CDP-diacylglycerol to PG. It requires a divalent metal cation cofactor.

## Reactions among these elements
1. Dihydroxyacetone phosphate + NADH => Glycerol 3-phosphate + NAD; catalyst: Glycerol-3-phosphate dehydrogenase [NAD(+)], cytoplasmic (GPD1)
2. Lauroyl-CoA + Glycerol 3-phosphate => Coenzyme A + LysoPA(12:0/0:0); catalyst: Glycerol-3-phosphate acyltransferase (GPAM), glycerol-3-phosphate acyltransferase

## Proteins
Glycerol-3-phosphate dehydrogenase [NAD(+)], cytoplasmic (GPD1, P21695); 1-Acyl-sn-glycerol-3-phosphate acyltransferase epsilon (AGPAT5, Q9NUQ2); Phosphatidate cytidylyltransferase 2 (CDS2, O95674); CDP-diacylglycerol--glycerol-3-phosphate 3-phosphatidyltransferase, mitochondrial (PGS1, Q32NB8); Phosphatidylglycerophosphatase and protein-tyrosine phosphatase 1 (PTPMT1, Q8WUK0); Cardiolipin synthase (CRLS1, Q9UJA2); Glycerol-3-phosphate acyltransferase

## Genes in the diagram
GPAM

## Metabolites
CDP-DG(a-13:0/a-15:0); Coenzyme A; Cytidine monophosphate; Cytidine triphosphate; Dihydroxyacetone phosphate; Glycerol 3-phosphate; Hydrogen Ion; Isododecanoyl-CoA; Lauroyl-CoA; LysoPA(12:0/0:0); NAD; NADH; PG(16:0/16:0); Phosphate; Pyrophosphate; Water

## References
PMID 16678169, PMID 21173190, PMID 22409430, PMID 18238778, PMID 16460752, PMID 24549054, PMID 7772607, PMID 14702039, PMID 17974005